One subsystem of Lactobacillus amylovorus CAG:719 (Tjmoutinho/Lactobacillus), a genome-scale metabolic model of Lactobacillus amylovorus CAG:719: 3 reactions and 2 genes.
The model file names no subsystems; reactions are grouped by the subsystem or pathway that their identifiers have in BiGG, VMH, KEGG or MetaCyc, so a group may be only a fragment of its pathway.

1. ATP:riboflavin 5'-phosphotransferase, EC 2.7.1.26
   ATP + Riboflavin ⇌ ADP + FMN + H+  (cytosol)
   Genes: 1263084_._3_._peg_._613 and 1263084_._3_._peg_._613

2. ATP:FMN adenylyltransferase, EC 2.7.7.2
   ATP + FMN → PPi + FAD  (cytosol)
   Genes: 1263084_._3_._peg_._613 and 1263084_._3_._peg_._613

3. 5-amino-6-(D-ribitylamino)uracil butanedionetransferase, EC 2.5.1.78
   4--1-D-Ribitylamino-5-aminouracil + 3-4-dihydroxy-2-butanone4-phosphate ⇌ 2 H2O + Phosphate + H+ + 6-7-Dimethyl-8--1-D-ribityllumazine  (cytosol)
   Genes: 1263084_._3_._peg_._247

Genes: 1263084_._3_._peg_._613, 1263084_._3_._peg_._247

Subsystem: Riboflavin metabolism